Pantothenate and CoA biosynthesis in Niastella koreensis
Subsystem of 354356.0 (lanl/friendlyNets), a genome-scale metabolic model of Niastella koreensis. It holds 14 reactions and 9 genes.
The model file names no subsystems; reactions are grouped by the subsystem or pathway that their identifiers have in BiGG, VMH, KEGG or MetaCyc, so a group may be only a fragment of its pathway.

- PAN + ATP => ADP + H+ + 4-phosphopantothenate in the cytosol. ATP:pantothenate 4'-phosphotransferase (EC 2.7.1.33), encoded by WP_014222682.1.
- CTP + L-Cysteine + 4-phosphopantothenate => (R)-4'-Phosphopantothenoyl-L-cysteine + PPi + CMP + 2 H+ in the cytosol. (R)-4'-Phosphopantothenate:L-cysteine ligase (EC 6.3.2.5), encoded by WP_014221260.1.
- H+ + (R)-4'-Phosphopantothenoyl-L-cysteine => CO2 + Phosphopantetheine in the cytosol. N-[(R)-4'-Phosphopantothenoyl]-L-cysteine carboxy-lyase (EC 4.1.1.36), encoded by WP_014221260.1.
- Phosphopantetheine + ATP => PPi + Dephospho-CoA in the cytosol. ATP:pantetheine-4'-phosphate adenylyltransferase (EC 2.7.7.3), encoded by WP_014217457.1.
- Dephospho-CoA + ATP => ADP + CoA + H+ in the cytosol. ATP:dephospho-CoA 3'-phosphotransferase (EC 2.7.1.24), encoded by WP_014217297.1.
- ATP + L-Cysteine + 4-phosphopantothenate => PPi + AMP + 2 H+ + (R)-4'-Phosphopantothenoyl-L-cysteine in the cytosol. (R)-4'-Phosphopantothenate:L-cysteine ligase (EC 6.3.2.5, 6.3.2.51), encoded by WP_014221260.1.
- N-Pantothenoylcysteine + ATP => ADP + H+ + (R)-4'-Phosphopantothenoyl-L-cysteine in the cytosol. ATP:pantothenate 4'-phosphotransferase (EC 2.7.1.33), encoded by WP_014222682.1.
- Pantoate + NADP <=> 2-Dehydropantoate + NADPH + H+ in the cytosol. (R)-Pantoate:NADP+ 2-oxidoreductase (EC 1.1.1.169), encoded by WP_014220446.1.
- H2O + 3-Methyl-2-oxobutanoate + 5-10-Methylenetetrahydrofolate <=> Tetrahydrofolate + 2-Dehydropantoate in the cytosol. 5,10-Methylenetetrahydrofolate:3-methyl-2-oxobutanoate hydroxymethyltransferase (EC 2.1.2.11), encoded by WP_014218839.1.
- Pantetheine + ATP => ADP + H+ + Phosphopantetheine in the cytosol. ATP:pantothenate 4'-phosphotransferase (EC 2.7.1.33, 2.7.1.34), encoded by WP_014222682.1.
- ALCTT + NADPH + H+ <=> NADP + 2,3-Dihydroxy-isovalerate in the cytosol. 2,3-Dihydroxy-3-methylbutanoate:NADP+ oxidoreductase (isomerizing) (EC 1.1.1.86), encoded by WP_014216421.1.
- 2,3-Dihydroxy-isovalerate => 3-Methyl-2-oxobutanoate + H2O in the cytosol. 2,3-Dihydroxy-3-methylbutanoate hydro-lyase (EC 4.2.1.9), encoded by WP_014216417.1.
- H2O + ACP => apo-ACP + 2 H+ + Phosphopantetheine in the cytosol. [Acyl-carrier-protein] 4'-pantetheine-phosphohydrolase (EC 3.1.4.14), encoded by WP_014222709.1.
- CoA + apo-ACP => Adenosine 3-5-bisphosphate + ACP in the cytosol. CoA:apo-[acyl-carrier-protein] pantetheinephosphotransferase (EC 2.7.8.-, 2.7.8.7), no gene assigned.

Genes: WP_014221260.1, WP_014216417.1, WP_014217297.1, WP_014217457.1, WP_014222709.1, WP_014222682.1, WP_014220446.1, WP_014218839.1, WP_014216421.1